A KEGG organism pathway
Organism: Gordonia sp. NB41Y (Prokaryotes > Bacteria > Actinomycetota > Gordonia)
Derived from the reference map by orthology, which does not show that the pathway is active here.
Only part of this genome's gene assignments is listed here.

Genes:
  metH (Q9K23_00890): 5-methyltetrahydrofolate--homocysteine methyltransferase [K00548; EC 2.1.1.13]

The pathway described above: Cobalamin transport and metabolism - Gordonia sp. NB41Y
KEGG pathway gon04980
Class: Organismal Systems > Digestive system
